One subsystem of ModelinRefCondition_2dhp (SystemsBioinformatics/cbmpy), a genome-scale metabolic model of an organism or community that the file does not name: 30 reactions.
The model file names no subsystems; reactions are grouped by the subsystem or pathway that their identifiers have in BiGG, VMH, KEGG or MetaCyc, so a group may be only a fragment of its pathway.

- 2 H+ + O2 + Octadecanoyl-ACP (n-C18_0ACP) + 2 Reduced ferredoxin -> 2 H2O + cis-octadec-9-enoyl-[acyl-carrier protein] (n-C18_1) + 2 Oxidized ferredoxin in the cytosol. stearoyl-CoA desaturase (delta-9 desaturase), no gene assigned.
- cis-octadec-9-enoyl-[acyl-carrier protein] (n-C18_1) + Glycerol 3-phosphate -> acyl carrier protein + 1-octadec-9-enoyl-sn-glycerol 3-phosphate in the cytosol. glycerol-3-phosphate acyltransferase (C18_1), no gene assigned.
- 1-octadec-9-enoyl-sn-glycerol 3-phosphate + cis-octadec-9-enoyl-[acyl-carrier protein] (n-C18_1) -> acyl carrier protein + 1,2-dioctadec-9-enoyl-sn-glycerol 3-phosphate in the cytosol. 1-octadec-enoyl-sn-glycerol 3-phosphate O-acyltransferase (n-C18_1), no gene assigned.
- H+ + 1,2-dioctadec-9-enoyl-sn-glycerol 3-phosphate + CTP -> Diphosphate + CDP-1,2-dioctadec-9-enoylglycerol in the cytosol. CDP-diacylglycerol synthetase (n-C18_1), no gene assigned.
- CDP-1,2-dioctadec-9-enoylglycerol + Glycerol 3-phosphate -> H+ + CMP + Phosphatidylglycerophosphate (dioctadec-9-enoyl, n-C18_1) in the cytosol. Phosphatidylglycerol synthase (n-C18_1), no gene assigned.
- H2O + Phosphatidylglycerophosphate (dioctadec-9-enoyl, n-C18_1) -> Phosphate + Phosphatidylglycerol (dioctadec-9-enoyl, n-C18_1) in the cytosol. phosphatidylglycerol phosphate phosphatase (n-C18_1), no gene assigned.
- 2 H+ + O2 + cis-octadec-9-enoyl-[acyl-carrier protein] (n-C18_1) + 2 Reduced ferredoxin -> 2 H2O + linoleoyl-ACP (n-C18_2ACP) + 2 Oxidized ferredoxin in the cytosol. stearoyl-CoA desaturase (delta-12 desaturase), no gene assigned.
- 2 H+ + O2 + linoleoyl-ACP (n-C18_2ACP) + 2 Reduced ferredoxin -> 2 H2O + G-linolenoilACP + 2 Oxidized ferredoxin in the cytosol. stearoyl-CoA desaturase (delta-6 desaturase), no gene assigned.
- 1-octadec-6-9-12trienoyl-sn-glycerol 3-phosphate + G-linolenoilACP -> acyl carrier protein + 1,2-dioctadec-6-9-12-trienoyl-sn-glycerol 3-phosphate in the cytosol. 1-octadec-enoyl-sn-glycerol 3-phosphate O-acyltransferase (n-C18_3), no gene assigned.
- H+ + 1,2-dioctadec-6-9-12-trienoyl-sn-glycerol 3-phosphate + CTP -> Diphosphate + CDP-1,2-dioctadec-6-9-12-trienoylglycerol in the cytosol. CDP-diacylglycerol synthetase (n-C18_3), no gene assigned.
- CDP-1,2-dioctadec-6-9-12-trienoylglycerol + Glycerol 3-phosphate -> H+ + CMP + Phosphatidylglycerophosphate (dioctadec-6-9-12-trienoyl, n-C18_3) in the cytosol. Phosphatidylglycerol synthase (n-C18_3), no gene assigned.
- H2O + Phosphatidylglycerophosphate (dioctadec-6-9-12-trienoyl, n-C18_3) -> Phosphate + Phosphatidylglycerol (dioctadec-6-9-12-trienoyl, n-C18_3) in the cytosol. phosphatidylglycerol phosphate phosphatase (n-C18_3), no gene assigned.
- G-linolenoilACP + Glycerol 3-phosphate -> acyl carrier protein + 1-octadec-6-9-12trienoyl-sn-glycerol 3-phosphate in the cytosol. glycerol-3-phosphate acyltransferase (C18_4), no gene assigned.
- 1-octadec-9-12-dienoyl-sn-glycerol 3-phosphate + linoleoyl-ACP (n-C18_2ACP) -> acyl carrier protein + 1,2-dioctadec-9-12-dienoyl-sn-glycerol 3-phosphate in the cytosol. 1-octadec-enoyl-sn-glycerol 3-phosphate O-acyltransferase (n-C18_2), no gene assigned.
- H+ + 1,2-dioctadec-9-12-dienoyl-sn-glycerol 3-phosphate + CTP -> Diphosphate + CDP-1,2-dioctadec-9-12-dienoylglycerol in the cytosol. CDP-diacylglycerol synthetase (n-C18_2), no gene assigned.
- CDP-1,2-dioctadec-9-12-dienoylglycerol + Glycerol 3-phosphate -> H+ + CMP + Phosphatidylglycerophosphate (dioctadec-9-12-dienoyl, n-C18_2) in the cytosol. Phosphatidylglycerol synthase (n-C18_2), no gene assigned.
- H2O + Phosphatidylglycerophosphate (dioctadec-9-12-dienoyl, n-C18_2) -> Phosphate + Phosphatidylglycerol (dioctadec-9-12-dienoyl, n-C18_2) in the cytosol. phosphatidylglycerol phosphate phosphatase (n-C18_2), no gene assigned.
- 2 H+ + O2 + linoleoyl-ACP (n-C18_2ACP) + 2 Reduced ferredoxin -> 2 H2O + 2 Oxidized ferredoxin + A-lineloyl-ACP (n-C18_3ACP) in the cytosol. stearoyl-CoA desaturase (delta-15 desaturase), no gene assigned.
- A-lineloyl-ACP (n-C18_3ACP) + Glycerol 3-phosphate -> acyl carrier protein + 1-octadec-9-12-15-trienoyl-sn-glycerol 3-phosphate in the cytosol. glycerol-3-phosphate acyltransferase (C18_3), no gene assigned.
- A-lineloyl-ACP (n-C18_3ACP) + 1-octadec-9-12-15-trienoyl-sn-glycerol 3-phosphate -> acyl carrier protein + 1,2-dioctadec-9-12-15-trienoyl-sn-glycerol 3-phosphate in the cytosol. 1-octadec-enoyl-sn-glycerol 3-phosphate O-acyltransferase (n-C18_3), no gene assigned.
- H+ + 1,2-dioctadec-9-12-15-trienoyl-sn-glycerol 3-phosphate + CTP -> Diphosphate + CDP-1,2-dioctadec-9-12-15-trienoylglycerol in the cytosol. CDP-diacylglycerol synthetase (n-C18_3), no gene assigned.
- CDP-1,2-dioctadec-9-12-15-trienoylglycerol + Glycerol 3-phosphate -> H+ + CMP + Phosphatidylglycerophosphate (dioctadec-9-12-15-trienoyl, n-C18_3) in the cytosol. Phosphatidylglycerol synthase (n-C18_3), no gene assigned.
- H2O + Phosphatidylglycerophosphate (dioctadec-9-12-15-trienoyl, n-C18_3) -> Phosphate + Phosphatidylglycerol (dioctadec-9-12-15-trienoyl, n-C18_3) in the cytosol. phosphatidylglycerol phosphate phosphatase (n-C18_3), no gene assigned.
- 2 H+ + O2 + 2 Reduced ferredoxin + A-lineloyl-ACP (n-C18_3ACP) -> 2 H2O + OctadecatetraenoilACP + 2 Oxidized ferredoxin in the cytosol. stearoyl-CoA desaturase (delta-6 desaturase), no gene assigned.
- OctadecatetraenoilACP + Glycerol 3-phosphate -> acyl carrier protein + 1-octadec-6-9-12-15-tetraenoyl-sn-glycerol 3-phosphate in the cytosol. glycerol-3-phosphate acyltransferase (C18_3), no gene assigned.
- 1-octadec-6-9-12-15-tetraenoyl-sn-glycerol 3-phosphate + OctadecatetraenoilACP -> acyl carrier protein + 1,2-dioctadec-6-9-12-15-tetraenoyl-sn-glycerol 3-phosphate in the cytosol. 1-octadec-enoyl-sn-glycerol 3-phosphate O-acyltransferase (n-C18_4), no gene assigned.
- H+ + 1,2-dioctadec-6-9-12-15-tetraenoyl-sn-glycerol 3-phosphate + CTP -> Diphosphate + CDP-1,2-dioctadec-6-9-12-15-tetraenoylglycerol in the cytosol. CDP-diacylglycerol synthetase (n-C18_4), no gene assigned.
- CDP-1,2-dioctadec-6-9-12-15-tetraenoylglycerol + Glycerol 3-phosphate -> H+ + CMP + Phosphatidylglycerophosphate (dioctadec-6-9-12-15-tetraenoyl, n-C18_4) in the cytosol. Phosphatidylglycerol synthase (n-C18_4), no gene assigned.
- H2O + Phosphatidylglycerophosphate (dioctadec-6-9-12-15-tetraenoyl, n-C18_4) -> Phosphate + Phosphatidylglycerol (dioctadec-6-9-12-15-tetraenoyl, n-C18_4) in the cytosol. phosphatidylglycerol phosphate phosphatase (n-C18_4), no gene assigned.
- linoleoyl-ACP (n-C18_2ACP) + Glycerol 3-phosphate -> acyl carrier protein + 1-octadec-9-12-dienoyl-sn-glycerol 3-phosphate in the cytosol. glycerol-3-phosphate acyltransferase (C18_2), no gene assigned.

Subsystem: Fatty acid biosynthesis